One subsystem of SRR9274844.asm1 (Gibbons-Lab/2021_microbiome_course_data), a genome-scale metabolic model of an organism or community that the file does not name: 4 reactions and 4 genes.
The model file names no subsystems; reactions are grouped by the subsystem or pathway that their identifiers have in BiGG, VMH, KEGG or MetaCyc, so a group may be only a fragment of its pathway.

reaction | equation | compartment | EC | gene rule | PMID
D Amino acid dehydrogenase  phe D | Flavin adenine dinucleotide oxidized + H2O + D-phenylalanine + 2 H+ → Flavin adenine dinucleotide reduced + Ammonium + Phenylpyruvate | cytosol | - | k141_1615_11 | -
Phenylpyruvate:oxygen oxidoreductase (hydroxylating,decarboxylating) | O2 + Phenylpyruvate → 2-Hydroxyphenylacetate + CO2 | cytosol | 1.13.11.27 | k141_510_7 or k141_874_21 | -
L-Phenylalanine carboxy-lyase | H+ + L-Phenylalanine → CO2 + Phenethylamine | cytosol | 4.1.1.28, 4.1.1.53 | k141_1635_50 | -
Phenethylamine oxidase | H2O + O2 + Phenethylamine → Hydrogen peroxide + Ammonium + Phenylacetaldehyde | cytosol | 1.4.3.21, 1.4.3.22, 1.4.3.4, 1.4.3.6 | - | -

Genes: k141_1615_11, k141_1635_50, k141_510_7, k141_874_21

Subsystem: Phenylalanine metabolism